Central Metabolism in an organism or community that the file does not name
Subsystem of SRR9220674.asm1 (Gibbons-Lab/2021_microbiome_course_data), a genome-scale metabolic model of an organism or community that the file does not name. It holds 4 reactions and 5 genes.
The model file names no subsystems; reactions are grouped by the subsystem or pathway that their identifiers have in BiGG, VMH, KEGG or MetaCyc, so a group may be only a fragment of its pathway.

1. 1,3-propanediol dehydrogenase (13PPDH), EC 1.1.1.202
   3-Hydroxypropanal + H+ + NADH ⇌ 1,3-Propanediol + NAD+  (cytosol)
   Genes: k141_3_45

2. Fumarate reductase / succinate dehydrogenase (irreversible) (periplasmic, membrane potential dissipating) (FRD2rpp)
   2 H+ [periplasm] + Menaquinone 8 [cytosol] + Succinate [cytosol] → Fumarate [cytosol] + 2 H+ [cytosol] + Menaquinol 8 [cytosol]
   Genes: k141_65_20

3. Inositol 2-dehydrogenase (INS2D), EC 1.1.1.18
   Myo-Inositol + NAD+ → 2-Inosose + H+ + NADH  (cytosol)
   Genes: k141_45_57 or k141_75_10

4. Pyruvate,phosphate dikinase. (PPDK), EC 2.7.9.1
   ATP + Phosphate + Pyruvate → AMP + H+ + Phosphoenolpyruvate + Diphosphate  (cytosol)
   Genes: k141_63_103

Genes: k141_3_45, k141_65_20, k141_45_57, k141_75_10, k141_63_103